Pathway: Nitrotoluene degradation - Escherichia coli W
KEGG pathway ell00633
Organism: Escherichia coli W (Prokaryotes > Bacteria > Enterobacteria > Escherichia)
Derived from the reference map by orthology, which does not show that the pathway is active here.
Class: Metabolism > Xenobiotics biodegradation and metabolism

## Reactions
  Trinitrotoluene => 4-Hydroxylamino-2,6-dinitrotoluene. Trinitrotoluene + 2 NADPH + 2 H+ <=> 4-Hydroxylamino-2,6-dinitrotoluene + 2 NADP+ + H2O (R08014, EC 1.-.-.-). Catalysed by nitroreductase: nfsA (WFL_04670); nitroreductase / dihydropteridine reductase: nfsB (WFL_03130); N-ethylmaleimide reductase: nemA (WFL_08905).
  2,4-Diamino-6-nitrotoluene <=> 2,4-Diamino-6-hydroxylaminotoluene (R08034, EC 1.12.99.6). Catalysed by hydrogenase large subunit: hyaB (WFL_05275), hybC (WFL_15965); hydrogenase small subunit: hyaA (WFL_05270), hybO (WFL_15980).
  Trinitrotoluene => 4-Hydroxylamino-2,6-dinitrotoluene. Trinitrotoluene + 2 NADH + 2 H+ <=> 4-Hydroxylamino-2,6-dinitrotoluene + 2 NAD+ + H2O (R08017, EC 1.-.-.-). Catalysed by nitroreductase: nfsA; nitroreductase / dihydropteridine reductase: nfsB; N-ethylmaleimide reductase: nemA.
  Trinitrotoluene => 2-Hydroxylamino-4,6-dinitrotoluene. Trinitrotoluene + 2 NADH + 2 H+ <=> 2-Hydroxylamino-4,6-dinitrotoluene + 2 NAD+ + H2O (R08042, EC 1.-.-.-). Catalysed by nitroreductase: nfsA; nitroreductase / dihydropteridine reductase: nfsB; N-ethylmaleimide reductase: nemA.
